One subsystem of AGORA 1.03 Trabulsiella guamensis ATCC 49490, a genome-scale metabolic model of Trabulsiella guamensis ATCC 49490: 38 reactions and 43 genes.

1. 1-Pyrroline-4-hydroxy-2-carboxylate aminohydrolase (decyclizing)
   1-Pyrroline-4-hydroxy-2-carboxylate + Water + proton ⇌ 2,5-Dioxopentanoate + Ammonium  (cytosol)
   Genes: g.244739.CDS.1190

2. 5-deoxyadenosine nuclosidase
   5-Deoxyadenosine + Water → 5-deoxyribose + Adenine  (cytosol)

3. acetylglutamate kinase, EC 2.7.2.8
   N-acetyl-L-glutamate(2-) + ATP → N-acetyl-L-gamma-glutamyl phosphate(3-) + ADP  (cytosol)
   Genes: g.244739.CDS.3577 or g.244739.CDS.3577

4. acetylornithine transaminase, EC 2.6.1.11
   N(2)-acetyl-L-ornithine + 2-Oxoglutarate ⇌ 2-acetamido-5-oxopentanoate + L-glutamate(1-)  (cytosol)
   Genes: g.244739.CDS.3558

5. glutamate 5-kinase, EC 2.7.2.11
   ATP + L-glutamate(1-) → ADP + L-Glutamate 5-phosphate  (cytosol)
   Genes: g.244739.CDS.1453 or g.244739.CDS.1872

6. Glutamate-5-semialdehyde dehydrogenase, reversible
   L-Glutamate 5-phosphate + proton + Nicotinamide adenine dinucleotide phosphate - reduced ⇌ L-Glutamate 5-semialdehyde + Nicotinamide adenine dinucleotide phosphate + hydrogenphosphate  (cytosol)
   Genes: g.244739.CDS.1557

7. Adenosylmethionine decarboxylase
   S-Adenosyl-L-methionine + proton ⇌ S-Adenosylmethioninamine + carbon dioxide  (cytosol)
   Genes: g.244739.CDS.1856

8. allophanate hydrolase, EC 3.5.1.54
   Allophanate + Water + 3 proton → 2 carbon dioxide + 2 Ammonium  (cytosol)
   Genes: g.244739.CDS.4086 or (g.244739.CDS.3230 and g.244739.CDS.3811)

9. amidase, EC 3.5.1.4
   4-Guanidinobutanamide + Water → 4-Guanidinobutanoate + Ammonium  (cytosol)
   Genes: g.244739.CDS.3250 or g.244739.CDS.1322

10. amidase, EC 3.5.1.11, 3.5.1.4
   Water + 2-Phenylacetamide → Ammonium + phenylacetate  (cytosol)
   Genes: g.244739.CDS.1322 or g.244739.CDS.3250

11. amidase, EC 3.5.1.4
   Acetamide + Water → acetate + Ammonium  (cytosol)
   Genes: g.244739.CDS.1322 or g.244739.CDS.3250

12. amidase, EC 3.5.1.4
   Acrylamide + Water → acrylate + Ammonium  (cytosol)
   Genes: g.244739.CDS.1322 or g.244739.CDS.3250

13. Arginine deiminase
   L-argininium(1+) + Water → L-citrulline + Ammonium  (cytosol)
   Genes: g.244739.CDS.1861 or g.244739.CDS.1861

14. arginine decarboxylase, EC 4.1.1.19
   L-argininium(1+) + proton → agmatinium(2+) + carbon dioxide  (cytosol)
   Genes: g.244739.CDS.2658 or g.244739.CDS.2534

15. agmatinase, EC 3.5.3.11
   agmatinium(2+) + Water → Putrescine + Urea  (cytosol)
   Genes: g.244739.CDS.2195

16. Putrescine Transaminase, EC 2.6.1.29, 2.6.1.82
   2-Oxoglutarate + Putrescine → 4-Aminobutanal + L-glutamate(1-)  (cytosol)
   Genes: g.244739.CDS.4520

17. Arginine succinyltransferase, EC 2.3.1.109
   L-argininium(1+) + Succinyl-CoA → Coenzyme A + proton + N2-Succinyl-L-arginine  (cytosol)
   Genes: g.244739.CDS.869

18. Succinylarginine dihydrolase, EC 3.5.3.23
   2 Water + 2 proton + N2-Succinyl-L-arginine → carbon dioxide + 2 Ammonium + N2-Succinyl-L-ornithine  (cytosol)
   Genes: g.244739.CDS.654 or g.244739.CDS.1861

19. Succinylornithine transaminase, EC 2.6.1.81
   2-Oxoglutarate + N2-Succinyl-L-ornithine → L-glutamate(1-) + N2-Succinyl-L-glutamate 5-semialdehyde  (cytosol)
   Genes: g.244739.CDS.489

20. Succinylglutamic semialdehyde dehydrogenase, EC 1.2.1.71
   Water + Nicotinamide adenine dinucleotide + N2-Succinyl-L-glutamate 5-semialdehyde → 2 proton + Nicotinamide adenine dinucleotide - reduced + N2-Succinyl-L-glutamate  (cytosol)
   Genes: g.244739.CDS.346

21. Succinylglutamate desuccinylase, EC 3.5.1.96
   Water + N2-Succinyl-L-glutamate → L-glutamate(1-) + Succinate  (cytosol)
   Genes: g.244739.CDS.538 or g.244739.CDS.538

22. putative succinylornthine synthesis (hypothetical reaction)
   Ornithine + Succinate → Water + N2-Succinyl-L-ornithine  (cytosol)

23. N-succinyl-L-ornithine transcarbamylase
   Carbamoyl phosphate + N2-Succinyl-L-ornithine → hydrogenphosphate + N-succinyl-L-citrulline  (cytosol)

24. N-succinyl-L-citrulline desuccinylase (spontaneous)
   Water + N-succinyl-L-citrulline → L-citrulline + proton + Succinate  (cytosol)

25. Carbamate kinase, EC 2.7.2.2
   ATP + carbon dioxide + Ammonium ⇌ ADP + Carbamoyl phosphate + 2 proton  (cytosol)
   Genes: g.244739.CDS.1382 or g.244739.CDS.2684 or g.244739.CDS.2520 or g.244739.CDS.3964

26. N-acetylornithine carbamoyltransferase
   N(2)-acetyl-L-ornithine + Carbamoyl phosphate → N-Acetyl-L-citrulline + hydrogenphosphate  (cytosol)
   Genes: g.244739.CDS.2312 or g.244739.CDS.2438

27. L-Erythro-4-Hydroxyglutamate:2-Oxoglutarate Aminotransferase, EC 2.6.1.23
   2-Oxoglutarate + erythro-4-hydroxy-L-glutamate(1-) → 4-hydroxy-2-oxoglutarate(2-) + L-glutamate(1-)  (cytosol)
   Genes: g.244739.CDS.1552 or g.244739.CDS.4624 or g.244739.CDS.177 or g.244739.CDS.1342 or g.244739.CDS.2657 or g.244739.CDS.4243 or g.244739.CDS.18

28. 2-dehydro-3-deoxy-phosphogluconate aldolase, EC 4.1.3.16, 4.1.3.42
   4-hydroxy-2-oxoglutarate(2-) ⇌ glyoxylate + pyruvate  (cytosol)
   Genes: (g.244739.CDS.214 and g.244739.CDS.214) or g.244739.CDS.214

29. gamma-glutamyl-gamma aminobutyric acid dehydrogenase, EC 1.2.1.-
   gamma-glutamyl-gamma-butyraldehyde + Water + Nicotinamide adenine dinucleotide phosphate ⇌ gamma-glutamyl-gamma aminobutyric acid + 2 proton + Nicotinamide adenine dinucleotide phosphate - reduced  (cytosol)
   Genes: g.244739.CDS.572 or (g.244739.CDS.2860 or g.244739.CDS.3807)

30. Gamma-glutamyl-gamma aminobutyric acid dehydrogenase, NAD
   gamma-glutamyl-gamma-butyraldehyde + Water + Nicotinamide adenine dinucleotide ⇌ gamma-glutamyl-gamma aminobutyric acid + 2 proton + Nicotinamide adenine dinucleotide - reduced  (cytosol)
   Genes: g.244739.CDS.572 or (g.244739.CDS.2860 or g.244739.CDS.3807)

31. L-ProlineNADP+ 5-oxidoreductase
   Nicotinamide adenine dinucleotide phosphate + L-proline ⇌ 1-Pyrroline-5-carboxylate + 2 proton + Nicotinamide adenine dinucleotide phosphate - reduced  (cytosol)
   Genes: g.244739.CDS.1650

32. L-ProlineNAD+ 5-Oxidoreductase, EC 1.5.1.2, 1.5.99.8
   Nicotinamide adenine dinucleotide + L-proline → 1-Pyrroline-5-carboxylate + 2 proton + Nicotinamide adenine dinucleotide - reduced  (cytosol)
   Genes: g.244739.CDS.1650

33. Proline Dehydrogenase, EC 1.5.-.-, 1.5.99.8
   Flavin adenine dinucleotide oxidized + L-proline → 1-Pyrroline-5-carboxylate + Flavin adenine dinucleotide reduced + proton  (cytosol)
   Genes: g.244739.CDS.551

34. Proline dehydrogenase (trans-4-Hydroxy-L-proline)
   trans-4-hydroxy-L-proline + Flavin adenine dinucleotide oxidized ⇌ L-1-Pyrroline-3-hydroxy-5-carboxylate + Flavin adenine dinucleotide reduced + proton  (cytosol)
   Genes: g.244739.CDS.551

35. Glutathionylspermidine amidase, EC 3.5.1.-, 3.5.1.78
   Glutathionylspermidine + Water → Reduced glutathione + Spermidine  (cytosol)
   Genes: g.244739.CDS.4270

36. Glutathionylspermidine synthetase, EC 6.3.1.8, 6.3.1.9
   ATP + Reduced glutathione + Spermidine → ADP + Glutathionylspermidine + proton + hydrogenphosphate  (cytosol)
   Genes: g.244739.CDS.4270

37. Spermidine acetyltransferase, EC 2.3.1.57
   Acetyl-CoA + Spermidine → N(1)-acetylspermidinium(2+) + Coenzyme A + proton  (cytosol)
   Genes: g.244739.CDS.757

38. Spermidine acetyltransferase (N8), EC 2.3.1.57, 2.6.1.29
   Acetyl-CoA + Spermidine → Coenzyme A + proton + N(8)-acetylspermidinium(2+)  (cytosol)
   Genes: g.244739.CDS.757

Subsystem: Arginine and proline metabolism